Chloroalkane and chloroalkene degradation in Corynebacterium urealyticum DSM 7111
Subsystem of 1267754.3 (emmamglass/PATHGENN), a genome-scale metabolic model of Corynebacterium urealyticum DSM 7111. It holds 3 reactions and 5 genes.
The model file names no subsystems; reactions are grouped by the subsystem or pathway that their identifiers have in BiGG, VMH, KEGG or MetaCyc, so a group may be only a fragment of its pathway.
Gene identifiers with a prefix, such as mana:MAMMFC1_00269, appear to be sequence matches in KEGG and can belong to other species.

reaction | equation | compartment | EC | gene rule | PMID
Reduced Ferredoxin:Acetylene Oxidoreductase (Atp-Hydrolysing) | Ethyne + H2O + ATP + H+ + Reducedferredoxin <-> Ethylene + ADP + Phosphate + Oxidizedferredoxin | cytosol | 1.18.6.1 | mana:MAMMFC1_00269 or dku:Desku_2205 | -
cis-3-Chloro-2-propene-1-ol:NAD+ oxidoreductase | cis-3-Chloro-2-propene-1-ol + NAD <-> cis-3-Chloroallyl aldehyde + NADH + H+ | cytosol | 1.1.1.1 | cur:cu1829 or mes:Meso_1317 | -
Formaldehyde dehydrogenase | H2O + NAD + Formaldehyde <-> NADH + Formate + 2 H+ | cytosol | 1.2.1.46 | malk:MalAC0309_0109 | -

Genes: mana:MAMMFC1_00269, dku:Desku_2205, cur:cu1829, mes:Meso_1317, malk:MalAC0309_0109